Cardiolipin Biosynthesis CL(i-14:0/i-16:0/i-16:0/i-19:0) (SMP0063148, PW064107)

Organism: Homo sapiens
Category: Disease

Summary
Cardiolipin (CL) is an important component of the inner mitochondrial membrane where it constitutes about 20% of the total lipid composition. It is essential for the optimal function of numerous enzymes that are involved in mitochondrial energy metabolism. (Wikipedia) Cardiolipin biosynthesis occurs mainly in the mitochondria, but there also exists an alternative synthesis route for CDP-diacylglycerol that takes place in the endoplasmic reticulum. This second route may supplement this pathway. All membrane-localized enzymes are coloured dark green in the image. First, dihydroxyacetone phosphate (or glycerone phosphate) from glycolysis is used by the cytosolic enzyme glycerol-3-phosphate dehydrogenase [NAD(+)] to synthesize sn-glycerol 3-phosphate. Second, the mitochondrial outer membrane enzyme glycerol-3-phosphate acyltransferase esterifies an acyl-group to the sn-1 position of sn-glycerol 3-phosphate to form 1-acyl-sn-glycerol 3-phosphate (lysophosphatidic acid or LPA). Third, the enzyme 1-acyl-sn-glycerol-3-phosphate acyltransferase converts LPA into phosphatidic acid (PA or 1,2-diacyl-sn-glycerol 3-phosphate) by esterifying an acyl-group to the sn-2 position of the glycerol backbone. PA is then transferred to the inner mitochondrial membrane to continue cardiolipin synthesis. Fourth, magnesium-dependent phosphatidate cytidylyltransferase catalyzes the conversion of PA into CDP-diacylglycerol. Fifth, CDP-diacylglycerol--glycerol-3-phosphate 3-phosphatidyltransferase synthesizes phosphatidylglycerophosphate (PGP). Sixth, phosphatidylglycerophosphatase and protein-tyrosine phosphatase dephosphorylates PGP to form phosphatidylglycerol (PG). Last, cardiolipin synthase catalyzes the synthesis of cardiolipin by transferring a phosphatidyl group from a second CDP-diacylglycerol to PG. It requires a divalent metal cation cofactor. Newly synthesized cardiolipins undergo remodeling, a process carried out by the enzyme tafazzin. A mutated tafazzin gene disrupts this post-synthetic remodeling and causes Barth syndrome (BTHS), an X-linked human disease (PMID: 16973164). BTHS patients seem to lack acyl specificity and consequently, many potential cardiolipin species can exist (PMID: 16226238).

Steps
1. NADH + Dihydroxyacetone phosphate + Hydrogen Ion => NAD + Glycerol 3-phosphate; catalyst: Glycerol-3-phosphate dehydrogenase [NAD(+)], cytoplasmic (GPD1)
2. Isotetradecanoyl-CoA + Glycerol 3-phosphate => Coenzyme A + LPA(i-14:0/0:0); catalyst: Glycerol-3-phosphate acyltransferase 1, mitochondrial (GPAM)
3. LPA(i-14:0/0:0) + Isohexadecanoyl-CoA => Coenzyme A + PA(i-14:0/i-16:0); catalyst: 1-acyl-sn-glycerol-3-phosphate acyltransferase epsilon (AGPAT5)
4. Cytidine triphosphate + PA(i-14:0/i-16:0) => CDP-DG(i-14:0/i-16:0) + Pyrophosphate; catalyst: Phosphatidate cytidylyltransferase 2 (CDS2); EC 2.7.7.41
5. CDP-DG(i-14:0/i-16:0) + Glycerol 3-phosphate => Cytidine monophosphate + PGP(i-14:0/i-16:0); catalyst: CDP-diacylglycerol--glycerol-3-phosphate 3-phosphatidyltransferase, mitochondrial (PGS1); EC 2.7.8.5
6. Water + PGP(i-14:0/i-16:0) => PG(i-14:0/i-16:0) + Phosphate; catalyst: Phosphatidylglycerophosphatase and protein-tyrosine phosphatase 1 (PTPMT1)
7. PG(i-14:0/i-16:0) + CDP-DG(i-16:0/i-19:0) => Cytidine monophosphate + CL(i-14:0/i-16:0/i-16:0/i-19:0); catalyst: Cardiolipin synthase (CRLS1)

Linked pathways
Glycolysis via Dihydroxyacetone phosphate

Proteins
Phosphatidate cytidylyltransferase 2 (CDS2, O95674); Cardiolipin synthase (CRLS1, Q9UJA2); CDP-diacylglycerol--glycerol-3-phosphate 3-phosphatidyltransferase, mitochondrial (PGS1, Q32NB8); Glycerol-3-phosphate acyltransferase 1, mitochondrial (GPAM, Q9HCL2); Glycerol-3-phosphate dehydrogenase [NAD(+)], cytoplasmic (GPD1, P21695); Phosphatidylglycerophosphatase and protein-tyrosine phosphatase 1 (PTPMT1, Q8WUK0); 1-acyl-sn-glycerol-3-phosphate acyltransferase epsilon (AGPAT5, Q9NUQ2)

Metabolites
CDP-DG(i-14:0/i-16:0); CDP-DG(i-16:0/i-19:0); CL(i-14:0/i-16:0/i-16:0/i-19:0); Coenzyme A; Cytidine monophosphate; Cytidine triphosphate; Dihydroxyacetone phosphate; Glycerol 3-phosphate; Hydrogen Ion; Isohexadecanoyl-CoA; Isotetradecanoyl-CoA; LPA(i-14:0/0:0); NAD; NADH; PA(i-14:0/i-16:0); PG(i-14:0/i-16:0); PGP(i-14:0/i-16:0); Phosphate; Pyrophosphate; Water

References
PMID 16678169, PMID 21173190, PMID 22409430, PMID 18238778, PMID 16460752, PMID 24549054, PMID 7772607, PMID 14702039, PMID 17974005